KBase model GCF_000145255.1: Folate biosynthesis
Organism: Gallionella capsiferriformans ES-2
15 reactions and 12 genes.
The model file names no subsystems; reactions are grouped by the subsystem or pathway that their identifiers have in BiGG, VMH, KEGG or MetaCyc, so a group may be only a fragment of its pathway.

1. 5,6,7,8-tetrahydrobiopterin:NAD+ oxidoreductase, EC 1.5.1.34, 1.6.99.7
   NADH + H+ + Dihydrobiopterin <=> NAD + Tetrahydrobiopterin  (cytosol)
   Genes: GALF_RS10075
   KEGG R01793

2. 5,6,7,8-tetrahydrobiopterin:NADP+ oxidoreductase, EC 1.5.1.34
   NADPH + H+ + Dihydrobiopterin <=> NADP + Tetrahydrobiopterin  (cytosol)
   Genes: GALF_RS10075
   KEGG R01794

3. chorismate:L-glutamine aminotransferase, EC 2.6.1.85
   L-Glutamine + Chorismate <=> L-Glutamate + ADC  (cytosol)
   Genes: GALF_RS13440 or GALF_RS13440 or GALF_RS01960
   KEGG R01716

4. 7,8-dihydropteroate:L-glutamate ligase (ADP-forming), EC 6.3.2.12, 6.3.2.17
   ATP + L-Glutamate + Dihydropteroate => ADP + Phosphate + H+ + Dihydrofolate  (cytosol)
   Genes: GALF_RS02545
   KEGG R02237

5. Tetrahydrofolate:L-glutamate gamma-ligase (ADP-forming), EC 6.3.2.17
   ATP + L-Glutamate + Tetrahydrofolate => ADP + Phosphate + H+ + THF-L-glutamate  (cytosol)
   Genes: GALF_RS02545
   KEGG R00942

6. 4-amino-4-deoxychorismate pyruvate-lyase, EC 4.1.3.38
   ADC => Pyruvate + H+ + ABEE  (cytosol)
   Genes: GALF_RS04065
   KEGG R05553

7. 2-amino-4-hydroxy-6-hydroxymethyl-7,8-dihydropteridine-diphosphate:4-aminobenzoate 2-amino-4-hydroxydihydropteridine-6-methenyltransferase, EC 2.5.1.15
   ABEE + 2-Amino-4-hydroxy-6-hydroxymethyl-7-8-dihydropteridinediphosphate => PPi + H+ + Dihydropteroate  (cytosol)
   Genes: GALF_RS11210
   KEGG R03067

8. 2-amino-4-hydroxy-6-hydroxymethyl-7,8-dihydropteridine:4-aminobenzoate 2-amino-4-hydroxydihydropteridine-6-methenyltransferase, EC 2.5.1.15
   ABEE + 6-hydroxymethyl dihydropterin <=> H2O + Dihydropteroate  (cytosol)
   Genes: GALF_RS11210
   KEGG R03066

9. GTP 8,9-hydrolase, EC 3.5.4.16
   H2O + GTP => Formamidopyrimidine nucleoside triphosphate  (cytosol)
   Genes: GALF_RS11290
   KEGG R00428

10. formamidopyrimidine nucleoside triphosphate amidohydrolase, EC 3.5.4.16
   H2O + Formamidopyrimidine nucleoside triphosphate <=> Formate + H+ + 2,5-Diaminopyrimidine nucleoside triphosphate  (cytosol)
   Genes: GALF_RS11290
   KEGG R05046

11. 2,5-Diaminopyrimidine nucleoside triphosphate mutase, EC 3.5.4.16
   2,5-Diaminopyrimidine nucleoside triphosphate <=> 2,5-Diamino-6-(5'-triphosphoryl-3',4'-trihydroxy-2'-oxopentyl)- amino-4-oxopyrimidine  (cytosol)
   Genes: GALF_RS11290
   KEGG R05048

12. 2-Amino-4-hydroxy-6-(erythro-1,2,3-trihydroxypropyl) dihydropteridine triphosphate hydrolase, EC 3.5.4.16
   2,5-Diamino-6-(5'-triphosphoryl-3',4'-trihydroxy-2'-oxopentyl)- amino-4-oxopyrimidine => H2O + 7,8-Dihydroneopterin 3'-triphosphate  (cytosol)
   Genes: GALF_RS11290
   KEGG R04639

13. 2-Amino-4-hydroxy-6-(erythro-1,2,3-trihydroxypropyl) dihydropteridine triphosphate phosphohydrolase (alkaline optimum), EC 3.1.3.1
   3 H2O + 7,8-Dihydroneopterin 3'-triphosphate => 3 Phosphate + 3 H+ + Dihydroneopterin  (cytosol)
   Genes: GALF_RS07180 and GALF_RS07190 and GALF_RS07165
   KEGG R04620

14. 2-amino-4-hydroxy-6-(D-erythro-1,2,3-trihydroxypropyl)-7,8-dihydropteridine glycolaldehyde-lyase, EC 4.1.2.25
   Dihydroneopterin <=> Glycolaldehyde + 6-hydroxymethyl dihydropterin  (cytosol)
   Genes: GALF_RS01050
   KEGG R03504

15. ATP:2-amino-4-hydroxy-6-hydroxymethyl-7,8-dihydropteridine 6'-pyrophosphotransferase, EC 2.7.6.3
   ATP + 6-hydroxymethyl dihydropterin <=> AMP + H+ + 2-Amino-4-hydroxy-6-hydroxymethyl-7-8-dihydropteridinediphosphate  (cytosol)
   Genes: GALF_RS10720
   KEGG R03503

Genes: GALF_RS11210, GALF_RS01050, GALF_RS11290, GALF_RS10720, GALF_RS07180, GALF_RS07190, GALF_RS07165, GALF_RS10075, GALF_RS04065, GALF_RS13440, GALF_RS01960, GALF_RS02545